AGORA2 Helicobacter pylori HP250ASi: Pentose and glucuronate interconversions
Organism: Helicobacter pylori HP250ASi
5 reactions and 6 genes.
Reactions are grouped by the subsystem they have in other AGORA2 strains.

- L-arabinose ⇌ L-Ribulose in the cytoplasm. L-arabinose isomerase (EC 5.3.1.4), encoded by HMPREF1441_RS07340.
- 2-Dehydro-3-deoxy-D-gluconate + ATP → 2-Dehydro-3-deoxy-D-gluconate 6-phosphate + ADP + H+ in the cytoplasm. 2-dehydro-3-deoxygluconokinase (EC 2.7.1.178, 2.7.1.45), encoded by HMPREF1441_RS06145.
- D-ribose ⇌ D-ribulose in the cytoplasm. D ribose aldose ketose isomerase, encoded by HMPREF1441_RS01200.
- L-Ribulose 5-phosphate ⇌ L-Xylulose 5-phosphate in the cytoplasm. L-ribulose-5-phosphate 3-epimerase, encoded by 1159069.3.1254_38.peg.
- aldehydo-D-xylose ⇌ D-xylulose in the cytoplasm. xylose isomerase (EC 5.3.1.5), encoded by HMPREF1441_RS03415 or WP_001949664.1.